One subsystem of Path2Models BMID000000142233, a genome-scale metabolic model of Escherichia coli O150:H5 (strain SE15): 6 reactions and 9 genes.
The model assigns no subsystems; reactions are grouped by the KEGG pathway of their KEGG reaction, so a group may be only a fragment of its pathway. Arrows are two-way because the pipeline did not curate directions.

1. Phosphonoacetate phosphonohydrolase, EC 3.11.1.2
   H2O + hydrogen phosphonatoacetate(2-) <=> H(+) + acetate + phosphate  (intracellular)
   Genes: ECSF_3988

2. acetyl-CoA:demethylphosphinothricin N-acetyltransferase, EC 2.3.1.-
   H(+) + CoA + N-acetyl demethylphosphinothricin <=> acetyl-CoA(4-) + demethyl-phosphinothricin  (intracellular)
   Genes: ECSF_1372

3. RXN0-6732.c, EC 2.7.8.37
   H(+) + methylphosphonate + ATP <=> alpha-D-ribose 1-methylphosphonate 5-triphosphate + adenine  (intracellular)
   Genes: ECSF_3977 or ECSF_3980 or ECSF_3981 or ECSF_3982

4. RXN0-6733.c, EC 3.6.1.63
   2 H(+) + diphosphate(3-) + alpha-D-ribose 1-methylphosphonate 5-phosphate <=> alpha-D-ribose 1-methylphosphonate 5-triphosphate + H2O  (intracellular)
   Genes: ECSF_3976

5. alpha-D-Ribose 1-methylphosphonate 5-phosphate <=> alpha-D-Ribose-1,2-cyclic-phosphate-5-phosphate + Methane, EC 4.7.1.1
   alpha-D-ribose 1-methylphosphonate 5-phosphate <=> kegg_C20440 + methane  (intracellular)
   Genes: ECSF_3979

6. alpha-D-Ribose-1,2-cyclic-phosphate-5-phosphate + H2O <=> D-Ribose 1,5-bisphosphate, EC 3.1.4.55
   kegg_C20440 + H2O <=> alpha-D-ribose 1,5-bisphosphate  (intracellular)
   Genes: ECSF_3973

Subsystem: Phosphonate and phosphinate metabolism